Cardiolipin Biosynthesis CL(20:3(11Z,14Z,17Z)/16:1(9Z)/14:0/20:5(5Z,8Z,11Z,14Z,17Z)) (PW321812)

Organism: Mus musculus
Category: Metabolic
Propagated by homology from PW237951

Description:
Cardiolipin (CL) is an important component of the inner mitochondrial membrane where it constitutes about 20% of the total lipid composition. It is essential for the optimal function of numerous enzymes that are involved in mitochondrial energy metabolism (Wikipedia). Cardiolipin biosynthesis occurs mainly in the mitochondria, but there also exists an alternative synthesis route for CDP-diacylglycerol that takes place in the endoplasmic reticulum. This second route may supplement this pathway. All membrane-localized enzymes are coloured dark green in the image. First, dihydroxyacetone phosphate (or glycerone phosphate) from glycolysis is used by the cytosolic enzyme glycerol-3-phosphate dehydrogenase [NAD(+)] to synthesize sn-glycerol 3-phosphate. Second, the mitochondrial outer membrane enzyme glycerol-3-phosphate acyltransferase esterifies an acyl-group to the sn-1 position of sn-glycerol 3-phosphate to form 1-acyl-sn-glycerol 3-phosphate (lysophosphatidic acid or LPA). Third, the enzyme 1-acyl-sn-glycerol-3-phosphate acyltransferase converts LPA into phosphatidic acid (PA or 1,2-diacyl-sn-glycerol 3-phosphate) by esterifying an acyl-group to the sn-2 position of the glycerol backbone. PA is then transferred to the inner mitochondrial membrane to continue cardiolipin synthesis. Fourth, magnesium-dependent phosphatidate cytidylyltransferase catalyzes the conversion of PA into CDP-diacylglycerol. Fifth, CDP-diacylglycerol--glycerol-3-phosphate 3-phosphatidyltransferase synthesizes phosphatidylglycerophosphate (PGP). Sixth, phosphatidylglycerophosphatase and protein-tyrosine phosphatase dephosphorylates PGP to form phosphatidylglycerol (PG). Last, cardiolipin synthase catalyzes the synthesis of cardiolipin by transferring a phosphatidyl group from a second CDP-diacylglycerol to PG. It requires a divalent metal cation cofactor.

Reactions among these elements:
1. Dihydroxyacetone phosphate + NADH => Glycerol 3-phosphate + NAD; enzyme: Glycerol-3-phosphate dehydrogenase [NAD(+)], cytoplasmic (Gpd1)

Proteins:
Glycerol-3-phosphate dehydrogenase [NAD(+)], cytoplasmic (Gpd1, P13707); Glycerol-3-phosphate dehydrogenase [NAD(+)], cytoplasmic (Gpd1, Q5DTS5); 1-Acyl-sn-glycerol-3-phosphate acyltransferase epsilon (Agpat5, Q9D1E8); 1-acyl-sn-glycerol-3-phosphate acyltransferase epsilon (Agpat5, Q8CGN6); Phosphatidate cytidylyltransferase 2 (Cds2, Q99L43); Phosphatidate cytidylyltransferase 2 (Cds2, Q6NSU1); CDP-diacylglycerol--glycerol-3-phosphate 3-phosphatidyltransferase, mitochondrial (Pgs1, Q8BHF7); CDP-diacylglycerol--glycerol-3-phosphate 3-phosphatidyltransferase, mitochondrial (Pgs1, Q8R4R7); Phosphatidylglycerophosphatase and protein-tyrosine phosphatase 1 (Ptpmt1, Q66GT5); Phosphatidylglycerophosphatase and protein-tyrosine phosphatase 1 (Ptpmt1, Q9D622); Glycerol-3-phosphate acyltransferase; Cardiolipin synthase

Genes in the diagram:
Gpam, Crls1

Metabolites:
CDP-DG(14:0/20:5(5Z,8Z,11Z,14Z,17Z)); Coenzyme A; Cytidine monophosphate; Cytidine triphosphate; Dihydroxyacetone phosphate; Eicosatrienoyl-CoA; Glycerol 3-phosphate; Hydrogen Ion; NAD; NADH; Palmitoleyl-CoA; PG(16:0/16:0); Phosphate; Pyrophosphate; Water